MJR8396C (wtscott31/megasphaera-mjr8396c-gem): adenine and adenosine salvage III
Organism: an organism or community that the file does not name
13 reactions and 3 genes.

1. Adenosine aminohydrolase (rxn01137_c0), EC 3.5.4.4
   H2O + H+ + Adenosine -> NH3 + Inosine  (cytosol)

2. inosine:phosphate alpha-D-ribosyltransferase (rxn01358_c0), EC 2.4.2.1
   Phosphate + Inosine <-> Ribose 1-phosphate + HYXN  (cytosol)
   Genes: KQ958202_1_50 or KQ958207_1_40

3. Deoxyinosine:orthophosphate ribosyltransferase (rxn01985_c0), EC 2.4.2.2, 2.4.2.4
   Phosphate + Deoxyinosine <-> HYXN + deoxyribose-1-phosphate  (cytosol)
   Genes: KQ958159_1_6 or KQ958202_1_50 or KQ958207_1_40

4. Deoxyguanosine:orthophosphate ribosyltransferase (rxn01446_c0), EC 2.4.2.2, 2.4.2.4
   Phosphate + Deoxyguanosine <-> deoxyribose-1-phosphate + Guanine  (cytosol)
   Genes: KQ958159_1_6 or KQ958202_1_50 or KQ958207_1_40

5. guanosine:phosphate alpha-D-ribosyltransferase (rxn01548_c0), EC 2.4.2.1
   Phosphate + Guanosine <-> Ribose 1-phosphate + Guanine  (cytosol)
   Genes: KQ958202_1_50 or KQ958207_1_40

6. Adenosine:phosphate alpha-D-ribosyltransferase (rxn01138_c0), EC 2.4.2.1
   Phosphate + Adenosine <-> Ribose 1-phosphate + Adenine  (cytosol)
   Genes: KQ958202_1_50 or KQ958207_1_40

7. Deoxyadenosine:orthophosphate ribosyltransferase (rxn01859_c0), EC 2.4.2.1
   Phosphate + Deoxyadenosine <-> Adenine + deoxyribose-1-phosphate  (cytosol)
   Genes: KQ958202_1_50 or KQ958207_1_40

8. deoxyuridine:orthophosphate 2-deoxy-D-ribosyltransferase (rxn01799_c0), EC 2.4.2.2, 2.4.2.4
   Phosphate + Deoxyuridine <-> Uracil + deoxyribose-1-phosphate  (cytosol)
   Genes: KQ958159_1_6 or KQ958202_1_50 or KQ958207_1_40

9. purine-nucleoside:phosphate ribosyltransferase (rxn01684_c0), EC 2.4.2.1
   Phosphate + Nebularine <-> Ribose 1-phosphate + Purine  (cytosol)
   Genes: KQ958202_1_50 or KQ958207_1_40

10. N-Ribosylnicotinamide:orthophosphate ribosyltransferase (rxn01646_c0), EC 2.4.2.1
   Phosphate + N-Ribosylnicotinamide -> H+ + Ribose 1-phosphate + Nicotinamide  (cytosol)
   Genes: KQ958202_1_50 or KQ958207_1_40

11. Nicotinate D-ribonucleoside:orthophosphate ribosyltransferase (rxn01647_c0), EC 2.4.2.1
   Phosphate + Nicotinate D-ribonucleoside -> H+ + Ribose 1-phosphate + Niacin  (cytosol)
   Genes: KQ958202_1_50 or KQ958207_1_40

12. Xanthosine:orthophosphate ribosyltransferase (rxn01649_c0), EC 2.4.2.1
   Phosphate + Xanthosine -> Ribose 1-phosphate + XAN  (cytosol)
   Genes: KQ958202_1_50 or KQ958207_1_40

13. Deoxyadenosine aminohydrolase (rxn01858_c0), EC 3.5.4.4
   H2O + H+ + Deoxyadenosine -> NH3 + Deoxyinosine  (cytosol)